Cardiolipin Biosynthesis CL(10:0/i-12:0/a-13:0/25:0) (SMP0180352)

Organism: Homo sapiens
Category: Metabolic

Reactions among these elements
1. Dihydroxyacetone phosphate + NADH => Glycerol 3-phosphate + NAD; enzyme: Glycerol-3-phosphate dehydrogenase [NAD(+)], cytoplasmic (GPD1)
2. Decanoyl-CoA + Glycerol 3-phosphate => Coenzyme A + LysoPA(10:0/0:0); enzyme: Glycerol-3-phosphate acyltransferase (GPAM), glycerol-3-phosphate acyltransferase
3. LysoPA(10:0/0:0) + Isododecanoyl-CoA => Coenzyme A + PA(10:0/i-12:0); enzyme: 1-Acyl-sn-glycerol-3-phosphate acyltransferase epsilon

Proteins
Glycerol-3-phosphate dehydrogenase [NAD(+)], cytoplasmic (GPD1, P21695); 1-Acyl-sn-glycerol-3-phosphate acyltransferase epsilon (AGPAT5, Q9NUQ2); Phosphatidate cytidylyltransferase 2 (CDS2, O95674); CDP-diacylglycerol--glycerol-3-phosphate 3-phosphatidyltransferase, mitochondrial (PGS1, Q32NB8); Phosphatidylglycerophosphatase and protein-tyrosine phosphatase 1 (PTPMT1, Q8WUK0); Cardiolipin synthase (CRLS1, Q9UJA2); Glycerol-3-phosphate acyltransferase

Genes in the diagram
GPAM

Metabolites
Coenzyme A; Cytidine monophosphate; Cytidine triphosphate; Decanoyl-CoA; Dihydroxyacetone phosphate; Glycerol 3-phosphate; Hydrogen Ion; Isododecanoyl-CoA; LysoPA(10:0/0:0); NAD; NADH; PA(10:0/i-12:0); PG(16:0/16:0); Phosphate; Pyrophosphate; Water

Summary
Cardiolipin (CL) is an important component of the inner mitochondrial membrane where it constitutes about 20% of the total lipid composition. It is essential for the optimal function of numerous enzymes that are involved in mitochondrial energy metabolism (Wikipedia). Cardiolipin biosynthesis occurs mainly in the mitochondria, but there also exists an alternative synthesis route for CDP-diacylglycerol that takes place in the endoplasmic reticulum. This second route may supplement this pathway. All membrane-localized enzymes are coloured dark green in the image. First, dihydroxyacetone phosphate (or glycerone phosphate) from glycolysis is used by the cytosolic enzyme glycerol-3-phosphate dehydrogenase [NAD(+)] to synthesize sn-glycerol 3-phosphate. Second, the mitochondrial outer membrane enzyme glycerol-3-phosphate acyltransferase esterifies an acyl-group to the sn-1 position of sn-glycerol 3-phosphate to form 1-acyl-sn-glycerol 3-phosphate (lysophosphatidic acid or LPA). Third, the enzyme 1-acyl-sn-glycerol-3-phosphate acyltransferase converts LPA into phosphatidic acid (PA or 1,2-diacyl-sn-glycerol 3-phosphate) by esterifying an acyl-group to the sn-2 position of the glycerol backbone. PA is then transferred to the inner mitochondrial membrane to continue cardiolipin synthesis. Fourth, magnesium-dependent phosphatidate cytidylyltransferase catalyzes the conversion of PA into CDP-diacylglycerol. Fifth, CDP-diacylglycerol--glycerol-3-phosphate 3-phosphatidyltransferase synthesizes phosphatidylglycerophosphate (PGP). Sixth, phosphatidylglycerophosphatase and protein-tyrosine phosphatase dephosphorylates PGP to form phosphatidylglycerol (PG). Last, cardiolipin synthase catalyzes the synthesis of cardiolipin by transferring a phosphatidyl group from a second CDP-diacylglycerol to PG. It requires a divalent metal cation cofactor.

References
PMID 16678169, PMID 21173190, PMID 22409430, PMID 16460752, PMID 24549054, PMID 7772607, PMID 14702039, PMID 17974005